Plant polysaccharide degradation in Streptococcus criceti
Subsystem of Streptococcus_criceti_MAG_01_testmultiplegenomes (TheMEMOLab/SalmonMicrobialGenomeAtlas_SMGA), a genome-scale metabolic model of Streptococcus criceti. It holds 4 reactions and 3 genes.

1. a-galactosidase (melibiose), EC 3.2.1.22
   H2O + Melibiose -> D-Galactose + D-glucose  (cytosol)
   Genes: Streptococcus_criceti_MAG_01__testmultiplegenomes.RAST.CDS.811

2. a-galactosidase (stachyose)
   H2O + Stachyose <-> D-Galactose + Raffinose  (cytosol)
   Genes: Streptococcus_criceti_MAG_01__testmultiplegenomes.RAST.CDS.811

3. Raffinose galactohydrolase, EC 3.2.1, 3.2.1.22
   H2O + Raffinose -> D-Galactose + Sucrose  (cytosol)
   Genes: Streptococcus_criceti_MAG_01__testmultiplegenomes.RAST.CDS.811

4. sucrose hydrolyzing enzyme, EC 2.4.1.10, 2.4.1.4, 2.4.1.9
   H2O + Sucrose -> D-Fructose + D-glucose  (cytosol)
   Genes: Streptococcus_criceti_MAG_01__testmultiplegenomes.RAST.CDS.1707 or Streptococcus_criceti_MAG_01__testmultiplegenomes.RAST.CDS.1946

Genes: Streptococcus_criceti_MAG_01__testmultiplegenomes.RAST.CDS.811, Streptococcus_criceti_MAG_01__testmultiplegenomes.RAST.CDS.1707, Streptococcus_criceti_MAG_01__testmultiplegenomes.RAST.CDS.1946